P2_A5 (Mvgnu/glyclact): Inorganic Ion Transport and Metabolism
Organism: an organism or community that the file does not name
55 reactions and 29 genes.
The model file names no subsystems; reactions are grouped by the subsystem or pathway that their identifiers have in BiGG, VMH, KEGG or MetaCyc, so a group may be only a fragment of its pathway.

1. Arsenate reductase, EC 1.20.4.1
   Arsenate + 2 Reduced glutathione + 2 H+ => Arsenite + Oxidized glutathione + H2O  (cytosol)
   Genes: AIJAFFKC_00901 or AIJAFFKC_03156

2. Calcium / sodium antiporter (1:1)
   Calcium [cytosol] + Sodium [periplasm] <=> Calcium [periplasm] + Sodium [cytosol]

3. Chloride transport out via proton antiport (2:1) (periplasm)
   2 Chloride [cytosol] + H+ [periplasm] => 2 Chloride [periplasm] + H+ [cytosol]
   Genes: AIJAFFKC_01628

4. Cuprous Oxidase (Cu+1), EC 1.16.3
   4 Cu+ + 4 H+ + O2 => 4 Copper + 2 H2O  (periplasm)
   Genes: AIJAFFKC_01709

5. Copper (Cu+2) ABC transporter (periplasm), EC 3.6.3.4
   ATP [cytosol] + Copper [cytosol] + H2O [cytosol] => ADP [cytosol] + Copper [periplasm] + H+ [cytosol] + Phosphate [cytosol]
   Genes: AIJAFFKC_01386

6. Enterobactin hydrolase
   Enterochelin [periplasm] + H2O [cytosol] => 2-3-dihydroxybenzoylserine trimer [periplasm]

7. 23dhbsz secretion
   2-3-dihydroxybenzoylserine trimer [periplasm] => 2-3-dihydroxybenzoylserine trimer [extracellular space]

8. Iron (II) transport via ABC system (periplasm)
   ATP [cytosol] + Fe2+ [periplasm] + H2O [cytosol] => ADP [cytosol] + Fe2+ [cytosol] + H+ [cytosol] + Phosphate [cytosol]
   Genes: AIJAFFKC_00004 or AIJAFFKC_00173 or AIJAFFKC_01509

9. Ferroxidase, EC 1.16.3.1
   4 Fe2+ + 4 H+ + O2 => 4 Iron (Fe3+) + 2 H2O  (cytosol)
   Genes: AIJAFFKC_01447

10. Ferric-dicitrate reductase via nadph
   2 Fe(III)dicitrate + NADPH => 4 Citrate + 2 Fe2+ + H+ + NADP+  (cytosol)

11. Iron transport from ferric-dicitrate via ABC system (periplasm)
   ATP [cytosol] + Fe(III)dicitrate [periplasm] + H2O [cytosol] => ADP [cytosol] + 2 Citrate [cytosol] + Iron (Fe3+) [cytosol] + H+ [cytosol] + Phosphate [cytosol]
   Genes: AIJAFFKC_00173 or AIJAFFKC_00594 or AIJAFFKC_01339

12. Fe-enterobactin transport via ABC system (periplasm), EC 3.6.3.34
   ATP [cytosol] + Fe-enterobactin [periplasm] + H2O [cytosol] => ADP [cytosol] + Fe-enterobactin [cytosol] + H+ [cytosol] + Phosphate [cytosol]

13. Enterochelin Esterase (Fe containing)
   Fe-enterobactin + 3 H2O => 3 2,3-dihydroxybenzoylserine + Iron (Fe3+) + 2 H+  (cytosol)
   Genes: AIJAFFKC_02423

14. Enterochelin Esterase (Fe containing)
   Fe-enterobactin + H2O + H+ => 2-3-dihydroxybenzoylserine trimer-Fe-III  (cytosol)
   Genes: AIJAFFKC_02423

15. Fe3dhbzs3 Fe III reduction and offloading
   FADH2 + 2 2-3-dihydroxybenzoylserine trimer-Fe-III => 2 2-3-dihydroxybenzoylserine trimer + FAD + 2 Fe2+ + 4 H+  (cytosol)
   Genes: AIJAFFKC_02423

16. 23DHBS polymer hydrolase
   2-3-dihydroxybenzoylserine trimer + H2O => 2-3-dihydroxybenzoylserine dimer + 2,3-dihydroxybenzoylserine + H+  (cytosol)
   Genes: AIJAFFKC_02423

17. 23DHBS polymer hydrolase
   2-3-dihydroxybenzoylserine dimer + H2O => 2 2,3-dihydroxybenzoylserine + H+  (cytosol)
   Genes: AIJAFFKC_02423

18. Fe3dhbzs3 Fe III reduction and offloading
   2 2-3-dihydroxybenzoylserine trimer-Fe-III + Reduced FMN => 2 2-3-dihydroxybenzoylserine trimer + 2 Fe2+ + FMN C17H19N4O9P + 4 H+  (cytosol)
   Genes: AIJAFFKC_02423

19. Fe3dhbzs3 Fe III reduction and offloading
   2 2-3-dihydroxybenzoylserine trimer-Fe-III + Reduced riboflavin => 2 2-3-dihydroxybenzoylserine trimer + 2 Fe2+ + 4 H+ + Riboflavin C17H20N4O6  (cytosol)
   Genes: AIJAFFKC_02423

20. Fe-enterobactin reduction (Fe(III)-unloading)
   FADH2 + 2 Fe-enterobactin => 2 Enterochelin + FAD + 2 Fe2+ + 2 H+  (cytosol)
   Genes: AIJAFFKC_02423

21. Enterochelin Esterase, EC 3.1.1
   Enterochelin + 3 H2O => 3 2,3-dihydroxybenzoylserine + 2 H+  (cytosol)
   Genes: AIJAFFKC_02423

22. Enterobactin hydrolase
   Enterochelin + H2O => 2-3-dihydroxybenzoylserine trimer  (cytosol)
   Genes: AIJAFFKC_02423

23. Fe-enterobactin reduction (Fe(III)-unloading)
   2 Fe-enterobactin + Reduced FMN => 2 Enterochelin + 2 Fe2+ + FMN C17H19N4O9P + 2 H+  (cytosol)
   Genes: AIJAFFKC_02423

24. Fe-enterobactin reduction (Fe(III)-unloading)
   2 Fe-enterobactin + Reduced riboflavin => 2 Enterochelin + 2 Fe2+ + 2 H+ + Riboflavin C17H20N4O6  (cytosol)
   Genes: AIJAFFKC_02423

25. Ferroxidase, EC 1.16.3.1
   4 Fe2+ + 4 H+ + O2 => 4 Iron (Fe3+) + 2 H2O  (periplasm)
   Genes: AIJAFFKC_01709

26. Iron (III) transport via ABC system (periplasm to cytoplasm), EC 3.6.3.30
   ATP [cytosol] + Iron (Fe3+) [periplasm] + H2O [cytosol] => ADP [cytosol] + Iron (Fe3+) [cytosol] + H+ [cytosol] + Phosphate [cytosol]
   Genes: AIJAFFKC_00191 or (AIJAFFKC_00193 and AIJAFFKC_01479)

27. Molybdate transport via ABC system (periplasm), EC 3.6.3.29
   ATP [cytosol] + H2O [cytosol] + Molybdate [periplasm] => ADP [cytosol] + H+ [cytosol] + Molybdate [cytosol] + Phosphate [cytosol]
   Genes: AIJAFFKC_00191 or AIJAFFKC_00543

28. Sodium transport out via proton antiport (cytoplasm to periplasm)
   H+ [periplasm] + Sodium [cytosol] => H+ [cytosol] + Sodium [periplasm]
   Genes: AIJAFFKC_00955

29. Ammonia reversible transport (periplasm)
   Ammonium [periplasm] <=> Ammonium [cytosol]
   Genes: none (spontaneous)

30. Nitrite transport in via proton symport, reversible (periplasm)
   H+ [periplasm] + Nitrite [periplasm] => H+ [cytosol] + Nitrite [cytosol]
   Genes: AIJAFFKC_00429

31. Phosphate transport via ABC system (uptake, periplasm), EC 3.6.3.27
   ATP [cytosol] + H2O [cytosol] + Phosphate [periplasm] => ADP [cytosol] + H+ [cytosol] + 2 Phosphate [cytosol]

32. Selenite transport via diffusion, cytosol
   Selenite [extracellular space] <=> Selenite [cytosol]

33. Selenatenate transport via ABC system (periplasm)
   ATP [cytosol] + H2O [cytosol] + Selenate [periplasm] => ADP [cytosol] + H+ [cytosol] + Phosphate [cytosol] + Selenate [cytosol]
   Genes: AIJAFFKC_00543 or AIJAFFKC_01479 or AIJAFFKC_03018

34. Selenate reductase
   Menaquinol 8 + Selenate => H2O + Menaquinone 8 + Selenite  (cytosol)

35. Selenate transport via proton symport (periplasm)
   2 H+ [periplasm] + Selenate [periplasm] => 2 H+ [cytosol] + Selenate [cytosol]
   Genes: AIJAFFKC_00543

36. Selenite ABC transporter (periplasm)
   ATP [cytosol] + H2O [cytosol] + Selenite [periplasm] => ADP [cytosol] + H+ [cytosol] + Phosphate [cytosol] + Selenite [cytosol]
   Genes: AIJAFFKC_00543

37. Selenite transport via proton symport (periplasm)
   H+ [periplasm] + Selenite [periplasm] => H+ [cytosol] + Selenite [cytosol]
   Genes: AIJAFFKC_00543

38. Sulfate transport via ABC system (periplasm), EC 3.6.3.25
   ATP [cytosol] + H2O [cytosol] + Sulfate [periplasm] => ADP [cytosol] + H+ [cytosol] + Phosphate [cytosol] + Sulfate [cytosol]
   Genes: AIJAFFKC_00191 or AIJAFFKC_00543 or AIJAFFKC_01479

39. Thiosulfate transport via ABC system (periplasm), EC 3.6.3.25
   ATP [cytosol] + H2O [cytosol] + Thiosulfate [periplasm] => ADP [cytosol] + H+ [cytosol] + Phosphate [cytosol] + Thiosulfate [cytosol]
   Genes: AIJAFFKC_00191 or AIJAFFKC_00543 or AIJAFFKC_01479

40. Cadmium (Cd+2) transport out via proton antiport (periplasm)
   Cadmium [cytosol] + H+ [periplasm] => Cadmium [periplasm] + H+ [cytosol]
   Genes: AIJAFFKC_02799

41. Cadmium (+2) transport in via permease (no H+)
   Cadmium [periplasm] => Cadmium [cytosol]

42. Cobalt (Co+2) ABC transporter (periplasm)
   ATP [cytosol] + Co2+ [cytosol] + H2O [cytosol] => ADP [cytosol] + Co2+ [periplasm] + H+ [cytosol] + Phosphate [cytosol]
   Genes: AIJAFFKC_00594 or AIJAFFKC_01004

43. Cobalt II transport via ABC system periplasm I
   ATP [cytosol] + Co2+ [periplasm] + H2O [cytosol] => ADP [cytosol] + Co2+ [cytosol] + H+ [cytosol] + Phosphate [cytosol]
   Genes: AIJAFFKC_00594

44. Cobalt (Co+2) transport out via proton antiport (periplasm)
   Co2+ [cytosol] + H+ [periplasm] => Co2+ [periplasm] + H+ [cytosol]
   Genes: AIJAFFKC_02799

45. Potassium transport in via proton symport (periplasm)
   H+ [periplasm] + Potassium [periplasm] => H+ [cytosol] + Potassium [cytosol]
   Genes: AIJAFFKC_02807

46. Potassium transport out via proton antiport (periplasm)
   H+ [periplasm] + Potassium [cytosol] => H+ [cytosol] + Potassium [periplasm]
   Genes: AIJAFFKC_00955

47. Magnesium (Mg+2) transport in/out via proton antiport (periplasm)
   2 H+ [periplasm] + Magnesium [cytosol] => 2 H+ [cytosol] + Magnesium [periplasm]

48. Magnesium (Mg+2) ABC transporter (ubtake, periplasm), EC 3.6.3.2
   ATP [cytosol] + H2O [cytosol] + Magnesium [periplasm] => ADP [cytosol] + H+ [cytosol] + Magnesium [cytosol] + Phosphate [cytosol]
   Genes: AIJAFFKC_02617

49. Manganese (Mn+2) transport out via proton antiport (periplasm)
   H+ [periplasm] + Manganese [cytosol] => H+ [cytosol] + Manganese [periplasm]
   Genes: AIJAFFKC_02799

50. Manganese Mn2 transport via ABC system periplasm, EC 3.6.3.35
   ATP [cytosol] + H2O [cytosol] + Manganese [periplasm] => ADP [cytosol] + H+ [cytosol] + Manganese [cytosol] + Phosphate [cytosol]
   Genes: AIJAFFKC_00173 or AIJAFFKC_02073

51. Nickle (Ni+2) transport out via proton antiport (periplasm)
   H+ [periplasm] + Nickel [cytosol] => H+ [cytosol] + Nickel [periplasm]
   Genes: AIJAFFKC_02799

52. Nickel transport via ABC system (uptake, periplasm), EC 3.6.3.24
   ATP [cytosol] + H2O [cytosol] + Nickel [periplasm] => ADP [cytosol] + H+ [cytosol] + Nickel [cytosol] + Phosphate [cytosol]
   Genes: AIJAFFKC_00594 or (AIJAFFKC_00692 and AIJAFFKC_00694)

53. Zinc (Zn+2) ABC transporter, efflux (periplasm), EC 3.6.3.5
   ATP [cytosol] + H2O [cytosol] + Zinc [cytosol] => ADP [cytosol] + H+ [cytosol] + Phosphate [cytosol] + Zinc [periplasm]
   Genes: AIJAFFKC_01004 or AIJAFFKC_01079

54. Zinc (Zn+2) transport via ABC system (periplasm), EC 3.6.3.5
   ATP [cytosol] + H2O [cytosol] + Zinc [periplasm] => ADP [cytosol] + H+ [cytosol] + Phosphate [cytosol] + Zinc [cytosol]
   Genes: AIJAFFKC_01339 or AIJAFFKC_02073 or AIJAFFKC_02694 or (AIJAFFKC_02072 and AIJAFFKC_02073)

55. Zinc (Zn+2) transport out via proton antiport (periplasm)
   H+ [periplasm] + Zinc [cytosol] => H+ [cytosol] + Zinc [periplasm]
   Genes: AIJAFFKC_02799

Genes: AIJAFFKC_00901, AIJAFFKC_03156, AIJAFFKC_02799, AIJAFFKC_01628, AIJAFFKC_00594, AIJAFFKC_01004, AIJAFFKC_01709, AIJAFFKC_01386, AIJAFFKC_02423, AIJAFFKC_00004, AIJAFFKC_00173, AIJAFFKC_01509, AIJAFFKC_01339, AIJAFFKC_00191, AIJAFFKC_00193, AIJAFFKC_01479, AIJAFFKC_01447, AIJAFFKC_02807, AIJAFFKC_00955, AIJAFFKC_02617, AIJAFFKC_02073, AIJAFFKC_00543, AIJAFFKC_00692, AIJAFFKC_00694, AIJAFFKC_00429, AIJAFFKC_03018, AIJAFFKC_01079, AIJAFFKC_02694, AIJAFFKC_02072